Cholesterol metabolism in Brevibacterium casei S18
Subsystem of Brevibacterium casei S18 (Tharos-ux/miscoto_tp), a genome-scale metabolic model of Brevibacterium casei S18. It holds 5 reactions and 5 genes.

reaction | equation | compartment | EC | gene rule | PMID
DMATT: dimethylallyltranstransferase | Dimethylallyl diphosphate + Isopentenyl diphosphate → Diphosphate + Geranyl diphosphate | cytosol | 2.5.1.1 | (g.25726.CDS.2540 or g.25726.CDS.2447) and (g.25726.CDS.2540 or g.25726.CDS.2447) and g.25726.CDS.2540 and unknown gene | -
GRTT: geranyltranstransferase | Isopentenyl diphosphate + Geranyl diphosphate → Diphosphate + Farnesyl diphosphate | cytosol | 2.5.1.10 | (unknown gene and g.25726.CDS.2540 and (g.25726.CDS.2540 or g.25726.CDS.2447) and (g.25726.CDS.2540 or g.25726.CDS.2447)) or g.25726.CDS.2540 | -
FRTT: farnesyltranstransferase | Isopentenyl diphosphate + Farnesyl diphosphate → Diphosphate + 2-trans,6-trans,10-trans-geranylgeranyl diphosphate(3-) | cytosol | 2.5.1.29 | g.25726.CDS.2540 or g.25726.CDS.2447 or g.25726.CDS.2311 | -
FT: farnesyltranstransferase (trans,trans,cis-geranylgeranyl diphosphate-generating) | Isopentenyl diphosphate + Farnesyl diphosphate → Diphosphate + trans,trans,cis-Geranylgeranyl diphosphate | cytosol | 6.3.2.17 | g.25726.CDS.1874 | -
SSQEPXS: (S)-2,3-epoxysqualene synthase | lanosterol → (S)-2,3-epoxysqualene | cytosol | 5.4.99.7 | g.25726.CDS.2599 | -

Genes: g.25726.CDS.2540, g.25726.CDS.2447, g.25726.CDS.2311, g.25726.CDS.1874, g.25726.CDS.2599